Phospholipid Biosynthesis CL(14:0/19:0cycw7/17:0cycw7/14:0) (SMP0632194)

Organism: Neisseria cinerea ATCC 14685
Category: Metabolite Pathway / Metabolic
Propagated by homology from SMP0001068

Description
Phospholipids are membrane components in E. coli. The major phospholipids of E. coli are phosphatidylethanolamine, phosphatidylglycerol, and cardiolipin. All phospholipids contain sn-glycerol-3-phosphate esterified with fatty acids at the sn-1 and sn-2 positions. The reaction starts from a glycerone phosphate (dihydroxyacetone phosphate) produced in glycolysis. The glycerone phosphate is transformed into an sn-glycerol 3-phosphate (glycerol 3 phosphate) by NADPH-driven glycerol-3-phosphate dehydrogenase. sn-Glycerol 3-phosphate is transformed to a 1-acyl-sn-glycerol 3-phosphate (lysophosphatidic acid). This can be achieved by an sn-glycerol-3-phosphate acyltransferase that interacts either with a long-chain acyl-CoA or with an acyl-[acp]. The 1-acyl-sn-glycerol 3-phosphate is transformed into a 1,2-diacyl-sn-glycerol 3-phosphate (phosphatidic acid) through a 1-acylglycerol-3-phosphate O-acyltransferase. This compound is then converted into a CPD-diacylglycerol through a CTP phosphatidate cytididyltransferase. CPD-diacylglycerol can be transformed either into an L-1-phosphatidylserine or an L-1-phosphatidylglycerol-phosphate through a phosphatidylserine synthase or a phosphatidylglycerophosphate synthase, respectively. The L-1-phosphatidylserine transforms into L-1-phosphatidylethanolamine through a phosphatidylserine decarboxylase. On the other hand, L-1-phosphatidylglycerol-phosphate gets transformed into an L-1-phosphatidyl-glycerol through a phosphatidylglycerophosphatase. These 2 products combine to produce a cardiolipin and an ethanolamine. The L-1 phosphatidyl-glycerol can also interact with cardiolipin synthase resulting in a glycerol and a cardiolipin.